One subsystem of Path2Models BMID000000142347, a genome-scale metabolic model of Aequorivita sublithincola (strain DSM 14238 / LMG 21431 / ACAM 643 / 9-3): 12 reactions and 19 genes.
The model assigns no subsystems; reactions are grouped by the KEGG pathway of their KEGG reaction, so a group may be only a fragment of its pathway. Arrows are two-way because the pipeline did not curate directions.

1. succinyl-CoA:acetoacetate CoA-transferase, EC 2.8.3.5
   acetoacetate + succinyl-CoA(5-) <=> acetoacetyl-CoA(4-) + succinate(2-)  (intracellular)
   Genes: Aeqsu_1326 or Aeqsu_1327

2. (S)-3-Hydroxybutanoyl-CoA:NAD+ oxidoreductase, EC 1.1.1.157, 1.1.1.211, 1.1.1.35
   H(+) + NADH(2-) + acetoacetyl-CoA(4-) <=> (S)-3-hydroxybutanoyl-CoA(4-) + NAD(+)  (intracellular)
   Genes: Aeqsu_3031 or Aeqsu_1782 or Aeqsu_3212

3. (S)-3-Hydroxybutanoyl-CoA:NADP+ oxidoreductase, EC 1.1.1.157, 1.1.1.35
   H(+) + acetoacetyl-CoA(4-) + NADPH <=> (S)-3-hydroxybutanoyl-CoA(4-) + NADP(+)  (intracellular)
   Genes: Aeqsu_1782 or Aeqsu_3212 or Aeqsu_3031

4. (S)-3-Hydroxybutanoyl-CoA hydro-lyase, EC 4.2.1.-, 4.2.1.116, 4.2.1.17, 4.2.1.55
   H2O + crotonoyl-CoA(4-) <=> (S)-3-hydroxybutanoyl-CoA(4-)  (intracellular)
   Genes: Aeqsu_1298

5. Succinate-semialdehyde:NADP+ oxidoreductase, EC 1.2.1.16, 1.2.1.79
   2 H(+) + succinate(2-) + NADPH <=> 4-oxobutanoate + H2O + NADP(+)  (intracellular)
   Genes: Aeqsu_1548 or Aeqsu_2192 or Aeqsu_2887

6. Succinate-semialdehyde:NAD+ oxidoreductase, EC 1.2.1.16, 1.2.1.24
   2 H(+) + NADH(2-) + succinate(2-) <=> 4-oxobutanoate + H2O + NAD(+)  (intracellular)
   Genes: Aeqsu_1548 or Aeqsu_2192 or Aeqsu_2887

7. Acetyl-CoA:acetyl-CoA C-acetyltransferase, EC 2.3.1.16, 2.3.1.9
   CoA + acetoacetyl-CoA(4-) <=> 2 acetyl-CoA(4-)  (intracellular)
   Genes: Aeqsu_2837

8. (S)-3-hydroxy-3-methylglutaryl-CoA acetoacetate-lyase (acetyl-CoA-forming), EC 4.1.3.4
   acetoacetate + acetyl-CoA(4-) <=> (3S)-3-hydroxy-3-methylglutaryl-CoA(5-)  (intracellular)
   Genes: Aeqsu_0312

9. Acetyl-CoA:formate C-acetyltransferase, EC 1.97.1.4, 2.3.1.54
   CoA + pyruvate <=> acetyl-CoA(4-) + formate  (intracellular)
   Genes: Aeqsu_0706 or Aeqsu_1723 or Aeqsu_1724 or Aeqsu_2621 or Aeqsu_3053

10. pyruvate:ferredoxin 2-oxidoreductase (CoA-acetylating), EC 1.2.7.-, 1.2.7.1
   H(+) + CO(2) + reduced ferredoxin + acetyl-CoA(4-) <=> CoA + oxidized ferredoxin + pyruvate  (intracellular)
   Genes: Aeqsu_0706 or Aeqsu_1723 or Aeqsu_1724 or Aeqsu_2621 or Aeqsu_3053

11. Succinate:ubiquinone oxidoreductase, EC 1.3.5.1
   succinate(2-) + Ubiquinone <=> Ubiquinol + fumarate(2-)  (intracellular)
   Genes: Aeqsu_1458 or Aeqsu_1459 or Aeqsu_1460

12. (3R)-3-Hydroxybutanoyl-CoA hydro-lyase, EC 1.1.1.36, 4.2.1.55
   H2O + crotonoyl-CoA(4-) <=> (R)-3-hydroxybutanoyl-CoA(4-)  (intracellular)
   Genes: Aeqsu_1298

Subsystem: Butanoate metabolism